One subsystem of NP_bin_27_pep (JianfengLiu1/Biohydrogen_GEMs_iMeta), a genome-scale metabolic model of an organism or community that the file does not name: 3 reactions and 2 genes.
The model file names no subsystems; reactions are grouped by the subsystem or pathway that their identifiers have in BiGG, VMH, KEGG or MetaCyc, so a group may be only a fragment of its pathway.

1. Malic enzyme (NAD), EC 1.1.1.38, 1.1.1.39
   L-Malate + NAD+ → CO2 + NADH + Pyruvate  (cytosol)
   Genes: NP_bin_27_GM001220

2. Malic enzyme (NADP), EC 1.1.1.40
   L-Malate + NADP+ → CO2 + NADPH + Pyruvate  (cytosol)
   Genes: NP_bin_27_GM001220

3. Inorganic diphosphatase, EC 3.6.1.1
   H2O + Diphosphate → H+ + 2 Phosphate  (cytosol)
   Genes: NP_bin_27_GM001448

Genes: NP_bin_27_GM001220, NP_bin_27_GM001448

Subsystem: Anaplerotic Reactions